folate transformations I in an organism or community that the file does not name
Subsystem of SRR22360833_bin.1 (ParkinsonLab/Chicken_microbiome), a genome-scale metabolic model of an organism or community that the file does not name. It holds 4 reactions and 2 genes.

1. 5,10-methylenetetrahydrofolate:NADP+ oxidoreductase, EC 1.5.1.5
   NADP + 5-10-Methylenetetrahydrofolate <-> NADPH + 5-10-Methenyltetrahydrofolate  (cytosol)
   Genes: k141_156321_3873_3043

2. 5,10-Methenyltetrahydrofolate 5-hydrolase(decyclizing), EC 3.5.4.9
   H2O + 5-10-Methenyltetrahydrofolate <-> H+ + 10-Formyltetrahydrofolate  (cytosol)
   Genes: k141_156321_3873_3043

3. 5,10-Methylenetetrahydrofolate:glycine hydroxymethyltransferase, EC 2.1.2.1
   H2O + Glycine + 5-10-Methylenetetrahydrofolate <-> L-Serine + Tetrahydrofolate  (cytosol)
   Genes: k141_209597_1302_2534

4. 5,10-methylenetetrahydromethanopterin:glycine hydroxymethyltransferase, EC 2.1.2.1
   L-Serine + H4MPT -> H2O + Glycine + 5,10-Methylenetetrahydromethanopterin  (cytosol)
   Genes: k141_209597_1302_2534 Closed in the default model.

Genes: k141_209597_1302_2534, k141_156321_3873_3043